Starch and sucrose metabolism in Enterococcus faecium E1904
Subsystem of AGORA2 Enterococcus faecium E1904, a genome-scale metabolic model of Enterococcus faecium E1904, version 2.01. It holds 9 reactions and 11 genes.

reaction | equation | compartment | EC | gene rule | PMID
BGLA: 1,4-beta-D-Glucan glucohydrolase | cellobiose + Water -> 2 D-glucose | cytosol | 3.2.1.21 | OK7_RS19265 or OK7_RS11625 or OK7_RS14750 or OK7_RS09760 or OK7_RS20775 | -
MADGBG: beta-glucosidase (methyl-alpha-D-glucoside) | Water + alpha-Methyl-D-glucoside <-> D-glucose + methanol | cytosol | 3.2.1.21 | OK7_RS19265 or OK7_RS11625 or OK7_RS14750 or OK7_RS09760 or OK7_RS20775 | -
MBDGBG: beta-glucosidase | Water + beta-Methylglucoside <-> D-glucose + methanol | cytosol | 3.2.1.21 | OK7_RS09760 or OK7_RS20775 or OK7_RS14750 or OK7_RS19265 or OK7_RS11625 | -
MLTP4: Maltose phosphorylase | Maltose + hydrogenphosphate <-> beta D-Glucose 1-phosphate + D-glucose | cytosol | 2.4.1.8 | (OK7_RS18865 or OK7_RS17855) and (OK7_RS17855 or OK7_RS18865) | -
TREGLUDR2: alpha,alpha-Trehalose:orthophosphate beta-D-glucosyltransferase | hydrogenphosphate + Trehalose <-> beta D-Glucose 1-phosphate + D-glucose | cytosol | 2.4.1.64 | (OK7_RS17855 or OK7_RS18865) and (OK7_RS17855 or OK7_RS18865) | -
MALT: Alpha-Glucosidase | Water + Maltose -> 2 D-glucose | cytosol | 3.2.1.20 | OK7_RS08000 | -
MALT6PH: maltose-6-phosphate hydrolase | Water + Maltose 6-phosphate -> D-Glucose 6-phosphate + D-glucose | cytosol | 3.2.1.122 | - | -
MALTATr: maltose O-acetyltransferase | Acetyl-CoA + Maltose <-> Acetyl-maltose + Coenzyme A | cytosol | 2.3.1.79 | OK7_RS12015 | -
TRE6PH: trehalose-6-phosphate hydrolase | Water + alpha,alpha-Trehalose 6-phosphate -> D-Glucose 6-phosphate + D-glucose | cytosol | 3.2.1.93 | OK7_RS18675 or OK7_RS19485 | -

Genes: OK7_RS19265, OK7_RS11625, OK7_RS14750, OK7_RS09760, OK7_RS20775, OK7_RS08000, OK7_RS12015, OK7_RS18865, OK7_RS17855, OK7_RS18675, OK7_RS19485